Reactions with no subsystem in Heyndrickxia coagulans DSM 1 = ATCC 7050
Subsystem of 1121088.10 (emmamglass/ProbioticsAndWomensHealth), a genome-scale metabolic model of Heyndrickxia coagulans DSM 1 = ATCC 7050. It holds 103 reactions and 141 genes.
Identifiers like bcoa:BF29_1052 are KEGG genes, often of other species, which seem to stand in for this genome's matching genes.

1. 3'(2'),5'-BISPHOSPHATE-NUCLEOTIDASE-RXN (rxn32810_c), EC 3.1.3.7
   Adenosine 3-5-bisphosphate + H2O => Phosphate + AMP  (cytosol)
   Genes: bcoa:BF29_1052 or dal:Dalk_2742 or cpor:BED41_10905 or kst:KSMBR1_2007 or roc:HF520_08895

2. N-Acetylmuramoyl-Ala amidohydrolase (rxn02875_c), EC 3.5.1.28
   N-Acetylmuramoyl-Ala + H2O <=> N-Acetyl-D-muramoate + L-Alanine  (cytosol)
   Genes: bbev:BBEV_0374 or twi:Thewi_1113 or rst:ATY39_07855 or bcoa:BF29_476 or bby:CY96_07960 or bthu:YBT1518_29465 or bck:BCO26_2435 or gtn:GTNG_1198 or bck:BCO26_0377 or bcoa:BF29_895 or bcy:Bcer98_3768 or dov:DSCO28_44340 or dca:Desca_1484 or bag:Bcoa_1955 or agn:AFK25_02515 or roc:HF520_02550 or bcoa:BF29_624 or bcoa:BF29_2455 or cth:Cthe_0605 or btf:YBT020_15410 or pth:PTH_2599

3. Protein biosynthesis (protein_rxn)
   0.5 L-Alanine + 0.25 L-Arginine + 0.5 L-Asparagine + 0.5 L-Aspartate + 0.05 L-Cysteine + 0.25 L-Glutamine + 0.5 L-Glutamate + 0.5 Glycine + 0.05 L-Histidine + 0.5 L-Isoleucine + 0.5 L-Leucine + 0.5 L-Lysine + 0.25 L-Methionine + 0.5 L-Phenylalanine + 0.25 L-Proline + 0.5 L-Serine + 0.5 L-Threonine + 0.05 L-Tryptophan + 0.25 L-Tyrosine + 0.5 L-Valine + H2O + 20 ATP => Protein biosynthesis + 20 ADP + 20 Phosphate  (cytosol)

4. Biomass Reaction (biomass_GmPos)
   0.4 Protein biosynthesis + 0.15 RNA transcription + 0.05 DNA replication + 0.05 Lipid + 0.2 Cell Wall polymer + 0.2 Cofactor Pool + 20 H2O + 20 ATP => Biomass + 20 ADP + 20 Phosphate  (cytosol)

5. Fructokinase (rxn33497_c), EC 2.7.1.1, 2.7.1.4
   ATP + D-Fructose <=> ADP + H+ + D-fructose-6-phosphate  (cytosol)
   Genes: cthm:CFE_0367 or bcoa:BF29_3401

6. Purine-Nucleoside:Phosphate Ribosyltransferase (rxn01684_c), EC 2.4.2.1
   Purine + Ribose 1-phosphate => Nebularine + Phosphate  (cytosol)
   Genes: bck:BCO26_2600

7. ATP:adenylylsulfate 3'-phosphotransferase (rxn03372_c), EC 2.7.1.25
   Adenylylselenate + ATP <=> 3'-Phosphoadenylylselenate + ADP + H+  (cytosol)
   Genes: noa:BKM31_10935 or fer:FNB15_04195 or gur:Gura_3828 or pmob:HG718_01310 or trb:HB776_07385 or bcoa:BF29_2452 or azl:AZL_009320

8. Cyanoglycoside glucohydrolase (rxn32425_c), EC 3.2.1.21
   Cyanoglycoside + H2O <=> Cyanohydrin + D-Glucose  (cytosol)
   Genes: now:GBF35_11770 or noa:BKM31_32915

9. B-Galactosidase (rxn29965_c), EC 3.2.1.108, 3.2.1.23
   D-Glucose + Galactose => LACT + H2O  (cytosol)
   Genes: lrs:PX52LOC_03356

10. 2-Propyn-1-al:NAD+ oxidoreductase (rxn32956_c), EC 1.2.1.3
   2-Propyn-1-al + H2O + NAD <=> Propynoate + NADH + 2 H+  (cytosol)
   Genes: bcoa:BF29_303

11. (S)-2-Aceto-2-hydroxybutanoate pyruvate-lyase (carboxylating) (rxn31792_c), EC 2.2.1.6
   2-Oxobutyrate + 2-Hydroxyethyl-ThPP <=> 2-Aceto-2-hydroxybutanoate + TPP  (cytosol)
   Genes: bcoa:BF29_1454 or bck:BCO26_2366 or bcoa:BF29_1510

12. (S)-2-Acetolactate pyruvate-lyase (carboxylating) (rxn34626_c), EC 2.2.1.6
   2-Hydroxyethyl-ThPP + Pyruvate <=> (2S)-2-hydroxy-2-methyl-3-oxobutanoate + TPP  (cytosol)
   Genes: bcoa:BF29_1454 or bck:BCO26_2366 or bcoa:BF29_1510

13. 2-Acetolactate pyruvate-lyase (carboxylating) (rxn33391_c), EC 2.2.1.6
   Pyruvate + 2-Hydroxyethyl-ThPP <=> TPP + ALCTT  (cytosol)
   Genes: bcoa:BF29_1454 or bck:BCO26_2366 or bcoa:BF29_1510

14. 2-dehydro-L-idonate:NADP+ 5-oxidoreductase (rxn15833_c), EC 1.1.1.274
   2-Dehydro-D-galactonate + NADP <=> 2,5-diketo-D-gluconate + NADPH + H+  (cytosol)
   Genes: ldl:LBU_1547 or cnk:EG343_19265

15. Plastoquinol:oxidized-plastocyanin oxidoreductase (rxn12059_c), EC 1.10.9.1
   Plastoquinol-9 + 2 Oxidized plastocyanin <=> Plastoquinone A + 2 Reduced plastocyanin + 2 H+  (cytosol)
   Genes: deu:DBW_2723 or anb:ANA_C13772

16. Plastoquinol:oxidized-plastocyanin oxidoreductase (rxn11995_c), EC 1.10.9.1
   Plastoquinol-1 + 2 Oxidized plastocyanin <=> Plastoquinone-1 + 2 H+ + 2 Reduced plastocyanin  (cytosol)
   Genes: deu:DBW_2723 or anb:ANA_C13772

17. Pled (rxn26310_c), EC 2.7.7.65
   2 GTP <=> cdiGMP + 2 PPi + 2 H+  (cytosol)
   Genes: amyy:YIM_28115 or dgg:DGI_2473 or mhor:MSHOH_2111 or kst:KSMBR1_1896 or asoc:CB4_03438 or bck:BCO26_1999 or slac:SKTS_23530 or din:Selin_0942 or abas:ACPOL_1579 or ade:Adeh_2393 or mbu:Mbur_2108 or sua:Saut_1873

18. Phosphodiesterase (Misleading) (rxn26073_c), EC 3.1.4.52
   H2O + cdiGMP <=> 5'-Phosphoguanylyl(3'->5')guanosine + H+  (cytosol)
   Genes: ksc:CD178_01268 or slac:SKTS_20540 or scot:HBA18_16695 or jeu:BJP62_14205

19. (5-L-Glutamyl)-Peptide:Se-Methylselenocysteine 5-Glutamyltransferase (rxn06817_c), EC 2.3.2.2
   Se-Methylselenocysteine + (5-L-Glutamyl)-peptide <=> 5-L-Glutamyl-Se-methylselenocysteine + Peptide  (cytosol)
   Genes: bcoa:BF29_3200

20. gamma-glutamyltranspeptidase family protein (rxn31675_c), EC 2.3.2.2
   Leukotriene C4 + H2O <=> LTD4 + 2-Aminoglutaric acid  (cytosol)
   Genes: bcoa:BF29_3200

21. Gamma Glutamyl Beta Aminopropiononitrile Amidohydrolase (rxn31443_c)
   2-Aminoglutaric acid + H+ + L-3-Cyanoalanine => gamma-Glutamyl-3-aminopropiononitrile + H2O + CO2  (cytosol)
   Genes: bcoa:BF29_3200

22. Melibiose Galactohydrolase (Glc-A) (rxn34775_c)
   H2O + Melibiose <=> Galactose + ALPHA-D-GLUCOSE  (cytosol)
   Genes: bcoa:BF29_3113

23. rxn03282 (rxn03282_c), EC 1.1.1.1
   5beta-Cholestane-3alpha,7alpha,26-triol + NAD <=> NADH + H+ + 3alpha,7alpha-Dihydroxy-5beta-cholestan-26-al  (cytosol)
   Genes: efa:EF0111 or oih:OB2801

24. 3alpha,7alpha-Dihydroxy-5beta-cholestan-26-al:NAD+ oxidoreductase (rxn33557_c), EC 1.2.1.3
   3alpha,7alpha-Dihydroxy-5beta-cholestan-26-al + H2O + NAD <=> 3alpha,7alpha-Dihydroxy-5beta-cholestanate + NADH + 2 H+  (cytosol)
   Genes: bcoa:BF29_303

25. tRNA-guanine:queuine tRNA-ribosyltransferase (rxn06485_c), EC 2.4.2.29
   Base Q + tRNA guanine <=> tRNA queuine + Guanine  (cytosol)
   Genes: psf:PSE_3210 or bck:BCO26_1836

26. menaquinol:O2 oxidoreductase (H+-transporting) (rxn16334_c), EC 1.10.3.12
   O2 + 2 Menaquinol <=> 2 H2O + 2 mql7  (cytosol)
   Genes: bcoa:BF29_3028 or say:TPY_0367 or bck:BCO26_0515 or bcoa:BF29_3026 or bcoa:BF29_3029

27. Cytochrome C Oxidase (rxn33884_c), EC 1.7.2.1, 1.9.3.1
   4 Cytochrome c2+ + O2 + 4 H+ <=> 4 Cytochrome c3+ + 2 H2O  (cytosol)
   Genes: hhy:Halhy_4875 or dex:HWD60_17585 or bcoa:BF29_27 or bck:BCO26_0985 or bcoa:BF29_26

28. Dihydrolipoyllysine-Residue (2-Methylpropanoyl)Transferase, Isovaleryl-Coa Forming (rxn35539_c), EC 2.3.1.168
   S-(3-Methylbutanoyl)-dihydrolipoamide + CoA <=> Dihydrolipoamide + Isovaleryl-CoA  (cytosol)
   Genes: bcoa:BF29_691

29. Dihydrolipoyllysine-Residue (2-Methylpropanoyl)Transferase, 2-Methylbutanoyl-Coa Forming (rxn35537_c), EC 2.3.1.168
   S-(2-Methylbutanoyl)-dihydrolipoamide + CoA <=> Dihydrolipoamide + 2-Methylbutyryl-CoA  (cytosol)
   Genes: bcoa:BF29_691

30. Dihydrolipoamide Dehydrogenase (rxn38078_c), EC 1.8.1.4
   NAD + Dihydrolipoamide <=> Lipoamide + NADH + H+  (cytosol)
   Genes: bcoa:BF29_694 or bcoa:BF29_9 or bcoa:BF29_427

31. 3-Methyl-2-Oxobutanoate:Lipoamide Oxidoreductase(Decarboxylating And Acceptor-2-Methylpropanoylating) (rxn30541_c), EC 1.2.4.4
   H+ + 3-Methyl-2-oxobutanoate + Lipoamide => CO2 + S-(2-Methylpropionyl)-dihydrolipoamide  (cytosol)
   Genes: bcoa:BF29_693 or psub:Pelsub_P0923 or sta:STHERM_c19760 or bck:BCO26_1638

32. 2-oxoisovalerate dehydrogenase, putative / 3-methyl-2-oxobutanoate dehydrogenase, putative / branched-chain alpha-keto acid dehydrogenase E1 alpha subunit, putative (rxn31250_c), EC 1.2.4.4
   2-Oxo-3-methylvalerate + H+ + Lipoamide <=> CO2 + S-(2-Methylbutanoyl)-dihydrolipoamide  (cytosol)
   Genes: bcoa:BF29_693 or psub:Pelsub_P0923 or sta:STHERM_c19760 or bck:BCO26_1638

33. PYRUVATEDECARB-RXN (rxn38276_c), EC 1.2.4.1
   Pyruvate + H+ + Lipoamide => S-Acetyldihydrolipoamide + CO2  (cytosol)
   Genes: ppd:Ppro_1027 or bcoa:BF29_6 or bcoa:BF29_7

34. O3-Acetyl-L-serine acetate-lyase (adding hydrogen sulfide) (rxn33241_c), EC 2.5.1.47, 2.5.1.49
   O-Acetyl-L-serine + H2S2O3 + trdrd <=> Acetate + H+ + Sulfite + L-Cysteine + trdox  (cytosol)
   Genes: cbut:ATN24_11125 or cml:BN424_58 or bag:Bcoa_1225 or bcoa:BF29_3212 or bko:CKF48_03020 or pfla:Pflav_073950

35. Hydrogen Sulfide Nadp Oxidoreductase (rxn31408_c)
   3 H2O + NADP + H2S <=> NADPH + 5 H+ + Sulfite  (cytosol)
   Genes: bag:Bcoa_3120 or mej:Q7A_2000 or bcoa:BF29_417

36. O-Succinylhomoserine (Thiol)-Lyase (rxn32907_c), EC 2.5.1.48
   L-Cysteine + O-Succinyl-L-homoserine => Succinate + H+ + Cystathionine  (cytosol)
   Genes: bag:Bcoa_0683

37. Protein N6 Octanoyl Lysine Sulfur Sulfurtransferase (rxn31528_c)
   2 S + Protein N6-(octanoyl)lysine + S-Adenosyl-L-methionine <=> L-Methionine + H+ + 5'-Deoxyadenosine + Protein N6-(lipoyl)lysine  (cytosol)
   Genes: bck:BCO26_2181

38. (FeFe)-hydrogenase (rxn35454_c), EC 1.12.7.2, 1.12.99.-
   2 H+ + 2 Reducedferredoxin <=> 2 Oxidizedferredoxin + H2  (cytosol)
   Genes: nth:Nther_0884

39. Hydrogen-sulfide:ferredoxin oxidoreductase (rxn35488_c), EC 1.8.7.1
   7 H+ + Selenite + 6 Reducedferredoxin <=> 3 H2O + Selenide + 6 Oxidizedferredoxin  (cytosol)
   Genes: hhl:Halha_2341

40. Hydrogen selenide:NADP+ oxidoreductase (rxn06418_c), EC 1.8.1.2
   3 H2O + 3 NADPH + Selenide <=> 3 NADP + 10 H+ + Selenite  (cytosol)

41. rxn41598_c, EC 1.18.6.2
   12 Reduced-ferredoxins + 40 H2O + 40 ATP + N2 <=> 12 Oxidized-ferredoxins + 40 ADP + 40 Phosphate + 2 NH3 + 26 H+ + 3 H2  (cytosol)

42. Malate Oxidase (rxn20161_c), EC 1.1.3.3
   O2 + L-Malate => H2O2 + Oxaloacetate  (cytosol)
   Genes: bcoa:BF29_2216

43. ATP:N-acetyl-D-glucosamine 1-phosphotransferase (rxn15882_c), EC 2.7.1.162
   N-Acetyl-beta-D-glucosamine + ATP <=> 2-acetamido-2-deoxy-1-O-phosphonato-alpha-D-glucopyranose + ADP + H+  (cytosol)
   Genes: sgn:SGRA_0649

44. Methanol Hydrogen Peroxide Oxidoreductase (rxn31397_c), EC 1.11.1.21, 1.11.1.6, 1.11.1.7
   Methanol + H2O2 => 2 H2O + Formaldehyde  (cytosol)
   Genes: rsa:RSal33209_0845 or bcoa:BF29_1320

45. 4-Carboxy-4-hydroxy-2-oxoadipate hydro-lyase (rxn03272_c), EC 4.2.1.80
   4-Carboxy-4-hydroxy-2-oxoadipate <=> 4-Carboxy-2-oxo-3-hexenedioate + H2O  (cytosol)
   Genes: bck:BCO26_0917

46. [enzyme]-S-sulfanylcysteine:tRNA-uridine sulfurtransferase(ATP-hydrolysing) (rxn14132_c), EC 2.8.1.4
   tRNA uridine + C15812 + ATP <=> tRNA containing s2U + C15811 + PPi + AMP  (cytosol)
   Genes: bck:BCO26_1810

47. Monocarboxylic acid amide amidohydrolase (rxn06522_c), EC 3.5.1.4
   Monocarboxylic acid amide + H2O <=> Carboxylic acid + NH3  (cytosol)
   Genes: bcoa:BF29_3468 or lagg:B0E33_10030 or bcoa:BF29_3056 or bcoa:BF29_1655 or vei:Veis_0353

48. Reduced-Riboflavin:Nad+ Oxidoreductase (rxn08521_c), EC 1.5.1.30, 1.5.1.41
   NADH + 2 H+ + Riboflavin <=> Reduced riboflavin + NAD  (cytosol)
   Genes: lde:LDBND_1905

49. Fadh2:Nad+ Oxidoreductase (rxn08458_c), EC 1.5.1.37
   NADH + FAD + H+ <=> NAD + FADH2  (cytosol)
   Genes: lde:LDBND_1905

50. UDP-glucose:ditrans,octacis-undecaprenyl-phosphate glucose phosphotransferase (rxn16485_c), EC 2.7.8.31
   (2Z,6Z,10Z,14Z,18Z,22Z,26Z,30Z,34E,38E)-3,7,11,15,19,23,27,31,35,39,43-undecamethyltetratetraconta-2,6,10,14,18,22,26,30,34,38,42-undecaen-1-yl phosphate + UDP-glucose <=> alpha-D-Glucopyranosyl-diphospho-ditrans,octacis-undecaprenol + UMP  (cytosol)
   Genes: hmu:Hmuk_1450

51. Acylphosphatase (rxn34191_c), EC 3.6.1.7
   H2O + 1,3-Bisphospho-D-glycerate => Phosphate + H+ + 3-Phosphoglycerate  (cytosol)
   Genes: bcoa:BF29_795

52. Alpha-Amylase, Amy3, Putative / 1,4-Alpha-D-Glucan Glucanohydrolase, Putative (rxn31228_c), EC 3.2.1.1
   Starch <=> Dextrin  (cytosol)
   Genes: bcoa:BF29_2200

53. Atp:L-Selenomethione S-Adenosyltransferase (rxn03264_c), EC 2.5.1.6
   H2O + ATP + Selenomethionine <=> Se-Adenosylselenomethionine + Phosphate + PPi + H+  (cytosol)
   Genes: bcoa:BF29_1140

54. R05617_c (rxn31476_c)
   14 Farnesylfarnesylgeraniol + 37 1-4-Dihydroxy-2-naphthoate <=> 27 CO2 + 14 PPi + 135 H+ + 47 2dmmq7  (cytosol)
   Genes: bcoa:BF29_1164

55. acetyl-CoA:phosphinothricin N-acetyltransferase (rxn15875_c), EC 2.3.1.183
   L-2-Amino-4-(hydroxymethylphosphinyl)butanoate + Acetyl-CoA <=> N-Acetylphinothricin + CoA + H+  (cytosol)
   Genes: sfi:SFUL_4404

56. Aconitate Hydratase, Glyoxysome (rxn35518_c), EC 4.2.1.3
   Citrate <=> Isocitrate  (cytosol)
   Genes: bcoa:BF29_367

57. NADH:(quinone-acceptor) oxidoreductase (rxn06429_c), EC 1.6.5.2
   Vitamin K + NADH + H+ <=> Reduced Vitamin K + NAD  (cytosol)
   Genes: dgi:Desgi_2643

58. CTP:tRNA cytidylyltransferase (rxn16221_c), EC 2.7.7.72
   tRNA with a 3' cytidine + CTP <=> tRNA with a 3' CC + PPi + H+  (cytosol)
   Genes: bcoa:BF29_584 or taf:THA_1742 or xop:PXO_04446

59. ATP:tRNA adenylyltransferase (rxn16223_c), EC 2.7.7.72
   tRNA with a 3' CC + ATP <=> tRNA with a 3' CCA end + PPi + H+  (cytosol)
   Genes: bcoa:BF29_584 or taf:THA_1742 or xop:PXO_04446

60. 4-(phosphonooxy)threonine:NAD oxidoreductase (rxn11663_c), EC 1.1.1.262
   NAD + 4-(Phosphonooxy)-threonine => NADH + CO2 + 3-Amino-2-oxopropyl phosphate  (cytosol)
   Genes: rhj:HZY79_12550

61. Nicotinate Nucleotide Pyrophosphate Phosphoribosyltransferase Carboxylating (rxn31437_c)
   H+ + 5 PRPP + 3 Quinolinate => 13 CO + 6 PPi + 3 Nicotinate ribonucleotide  (cytosol)
   Genes: bcoa:BF29_2952

62. 1.3.1.10-RXN (rxn37889_c), EC 1.3.1.104, 1.3.1.39
   Acyl-[acyl-carrier protein] + NADP <=> trans-2,3-Dehydroacyl-[acyl-carrier protein] + NADPH + H+  (cytosol)
   Genes: bcoa:BF29_3380 or bck:BCO26_2328

63. N-acyl-L-homoserine-lactone lactonohydrolase (rxn14399_c), EC 3.1.1.81
   N-Acyl-L-homoserine lactone + H2O <=> N-Acyl-L-homoserine + H+  (cytosol)
   Genes: mhat:B824_5600

64. 6-Phospho-Beta-D-Glucosyl-(1->4)-D-Glucose 6-Phosphoglucohydrolase (rxn15078_c), EC 3.2.1.86
   cellobiose 6-phoshate + H2O <=> beta-D-Glucose + beta-D-Glucose 6-phosphate  (cytosol)
   Genes: bcoa:BF29_3005

65. dTDPglucose 4-epimerase (rxn32605_c), EC 5.1.3.2
   dTDPglucose <=> dTDP-galactose  (cytosol)
   Genes: hax:BALOs_1232 or bcoa:BF29_3138

66. GDP-mannose:D-Glc-beta-(1->4)-Glc-alpha-1-diphospho-ditrans,octacis-undecaprenol 3-alpha-mannosyltransferase (rxn16581_c), EC 2.4.1.252
   D-Glc-beta-(1->4)-Glc-alpha-1-diphospho-ditrans,octacis-undecaprenol + GDP-mannose <=> D-Man-alpha-(1->3)-D-Glc-beta-(1->4)-D-Glc-alpha-1-diphospho-ditrans,octacis-undecaprenol + GDP  (cytosol)
   Genes: fes:HER31_17020

67. UDP-N-acetyl-D-glucosamine:protein-O-beta-N-acetyl-D-glucosaminyl transferase (rxn16520_c), EC 2.4.1.255
   [Protein]-L-serine + UDP-N-acetylglucosamine <=> [Protein]-3-O-(N-acetyl-D-glucosaminyl)-L-serine + UDP  (cytosol)
   Genes: trs:Terro_2233

68. Glucose 6-Phosphate Dehydrogenase (G6P-A) (rxn35355_c), EC 1.1.1.49
   NADP + 6-O-phosphonato-alpha-D-glucopyranose <=> NADPH + H+ + 6-phospho-D-glucono-1-5-lactone  (cytosol)
   Genes: bcoa:BF29_683

69. Histidinol dehydrogenase (rxn28381_c), EC 1.1.1.23
   H2O + 2 NAD + L-Histidinol <=> 2 NADH + 3 H+ + L-Histidine  (cytosol)
   Genes: bcoa:BF29_323

70. Teichoic acid biosynthesis (teichoicacid_rxn)
   N-Acetyl-beta-D-mannosaminyl-1,4-N-acetyl-D- glucosaminyldiphosphoundecaprenol + CDPglycerol => Teichoic acid + CMP  (cytosol)

71. Gram positive cell wall biosynthesis (GmPos_cellwall)
   1.5 generic peptidoglycan (mass) + 0.05 Teichoic acid => Cell Wall polymer  (cytosol)

72. diacylglycerol kinase (n-C16:0) (rxn34879_c), EC 2.7.1.107
   1,2-Diacyl-sn-glycerol dihexadecanoyl + ATP <=> 1,2-dihexadecanoyl-sn-glycerol 3-phosphate + ADP  (cytosol)

73. CDP-Diacylglycerol pyrophostatase (n-C16:0) (rxn08202_c), EC 3.6.1.26
   CDP-1,2-dihexadecanoylglycerol + H2O <=> CMP + H+ + 1,2-dihexadecanoyl-sn-glycerol 3-phosphate  (cytosol)

74. palmitoyl-1-acylglycerol-3-phosphate O-acyltransferase (rxn10211_c), EC 2.3.1.51
   1-hexadecanoyl-sn-glycerol 3-phosphate + Palmitoyl-CoA <=> CoA + 1,2-dihexadecanoyl-sn-glycerol 3-phosphate  (cytosol)

75. RNA transcription (rna_rxn)
   0.5 CTP + 0.5 UTP + 2 ATP + 0.5 GTP + H2O => RNA transcription + 2 ADP + 2 Phosphate + PPi  (cytosol)

76. palmitoyl-UDP-glucosyltransferase (monoglucosyl) (rxn10280_c)
   UDP-glucose + 1,2-Diacyl-sn-glycerol dihexadecanoyl <=> Monoglucosyl-1,2 dipalmitoylglycerol + UDP  (cytosol)

77. palmitoyl-UDP-glucosyltransferase (diglucosyl) (rxn10271_c)
   UDP-glucose + Monoglucosyl-1,2 dipalmitoylglycerol <=> Diglucosyl-1,2 dipalmitoylglycerol + UDP  (cytosol)

78. Lipid composition (lipid_rxn)
   0.005 Phosphatidylglycerophosphate ditetradecanoyl + 0.005 Phosphatidylglycerophosphate dihexadecanoyl + 0.005 Phosphatidylglycerol dioctadecanoyl + 0.005 Diglucosyl-1,2 dipalmitoylglycerol + 0.005 Diglucosyl-1,2 dimyristoylglycerol + 0.005 Monoglucosyl-1,2 dipalmitoylglycerol + 0.005 Monoglucosyl-1,2 dimyristoylglycerol => Lipid  (cytosol)

79. Peptidoglycan synthesis (peptidoglycan_rxn)
   Undecaprenyl-diphospho-N-acetylmuramoyl-(N-acetylglucosamine)-L-alanyl-gamma-D-glutamyl-L-lysyl-D-alanyl-D-alanine + Undecaprenyl-diphospho-N-acetylmuramoyl--N-acetylglucosamine-L-ala-D-glu-meso-2-6-diaminopimeloyl-D-ala-D-ala + 4 ATP + H2O => generic peptidoglycan (mass) + Bactoprenyl diphosphate + 0.5 D-Alanine + 4 ADP + 4 Phosphate  (cytosol)

80. myristoyl-UDP-glucosyltransferase (monoglucosyl) (rxn10281_c)
   1,2-Diacyl-sn-glycerol ditetradecanoyl + UDP-glucose <=> Monoglucosyl-1,2 dimyristoylglycerol + UDP  (cytosol)

81. myristoyl-UDP-glucosyltransferase (diglucosyl) (rxn10272_c)
   UDP-glucose + Monoglucosyl-1,2 dimyristoylglycerol <=> Diglucosyl-1,2 dimyristoylglycerol + UDP  (cytosol)

82. DNA replication (dna_rxn)
   dATP + 0.5 dCTP + TTP + 0.5 dGTP + 4 ATP + H2O => DNA replication + 4 ADP + 4 Phosphate + PPi  (cytosol)

83. para-aminobenzoate synthetase component II (rxn11258_c)
   L-Glutamine + Chorismate => Pyruvate + L-Glutamate + H+ + ABEE  (cytosol)

84. Cofactor Pool (cofactor_rxn)
   0.005 BIOT + 0.005 PAN + 0.005 Pyridoxol + 0.005 Folate + 0.005 Nicotinamide + 0.005 ABEE + 0.005 Riboflavin + 0.005 Thiamin + 0.005 Co2+ + 0.005 Mn2+ + 0.005 Mg + 0.005 Na+ + 0.005 Ca2+ + 0.005 Fe2+ + 0.005 K+ + 0.005 Cl- + 0.005 Acetyl-CoA + 0.0005 CoA + 0.0005 FAD + 0.005 NAD + 0.005 NADH + 0.005 NADP + 0.005 NADPH + 0.005 ATP + 0.005 ADP + 0.5 Phosphate + 0.005 PPi + 0.005 GTP + 0.005 GDP => Cofactor Pool  (cytosol)

85. mevalonate kinase (utp) (rxn09614_c)
   UTP + Mevalonic acid <=> UDP + H+ + 5-phosphomevalonate  (cytosol)

86. Sodium Pump (rxn18910_c), EC 3.6.3.9, 7.2.2.l
   H2O [extracellular] + ATP [cytosol] + 2 K+ [extracellular] + 3 Na+ [extracellular] <=> 2 K+ [cytosol] + 3 Na+ [cytosol] + ADP [cytosol] + Phosphate [cytosol] + H+ [cytosol]

87. diacylglycerol kinase (n-C14:0) (rxn08295_c), EC 2.7.1.107
   ATP + 1,2-Diacyl-sn-glycerol ditetradecanoyl <=> 1,2-ditetradecanoyl-sn-glycerol 3-phosphate + ADP  (cytosol)

88. 1-tetradecanoyl-sn-glycerol 3-phosphate O-acyltransferase (n-C14:0) (rxn08084_c), EC 2.3.1.51
   1-tetradecanoyl-sn-glycerol 3-phosphate + H+ + Myristoyl-ACP <=> 1,2-ditetradecanoyl-sn-glycerol 3-phosphate + ACP  (cytosol)

89. glycerol-3-phosphate acyltransferase (C14:0) (rxn08547_c), EC 2.3.1.15
   Glycerol-3-phosphate + Myristoyl-ACP <=> 1-tetradecanoyl-sn-glycerol 3-phosphate + ACP  (cytosol)

90. CDP-diacylglycerol synthetase (n-C14:0) (rxn08307_c), EC 2.7.7.41
   CTP + 1,2-ditetradecanoyl-sn-glycerol 3-phosphate <=> PPi + H+ + CDP-1,2-ditetradecanoylglycerol  (cytosol)

91. Phosphatidylglycerol synthase (n-C14:0) (rxn09109_c), EC 2.7.8.5
   CDP-1,2-ditetradecanoylglycerol + Glycerol-3-phosphate <=> Phosphatidylglycerophosphate ditetradecanoyl + CMP  (cytosol)

92. nitrite oxidase (rxn14184_c)
   O2 + 2 Nitrite => 2 H+ + 2 Nitrate  (cytosol)

93. rxn40643_c, EC 1.14.14.47
   4 O2 + 2 L-Arginine + 4 H+ + 3 Reduced-flavodoxins <=> 2 NO + 4 H2O + 2 Citrulline + 3 Oxidized-flavodoxins  (cytosol)

94. Acetyl-Coa Carboxylase (Biotin-Dependent) (rxn34705_c), EC 6.4.1.2
   Carboxybiotin-carboxyl-carrier protein + Acetyl-CoA <=> Holo-[carboxylase] + Malonyl-CoA  (cytosol)
   Genes: bcoa:BF29_1047 or bcoa:BF29_1046

95. B-Ketoacyl Synthetase (Octadecanoate) (rxn10029_c)
   16 NADPH + Acetyl-CoA + 23 H+ + 8 Malonyl-CoA => 7 H2O + 16 NADP + 9 CoA + 8 CO2 + ocdca  (cytosol)

96. Lysophospholipase L1 (2-acylglycerophosphotidate, n-C18:0) (periplasm) (rxn08801_c), EC 3.1.1.5
   1-octadecanoyl-sn-glycerol 3-phosphate + H2O <=> ocdca + H+ + Glycerol-3-phosphate  (cytosol)

97. Phosphatidylglycerol synthase (n-C16:0) (rxn09111_c), EC 2.7.8.5
   CDP-1,2-dihexadecanoylglycerol + Glycerol-3-phosphate <=> Phosphatidylglycerophosphate dihexadecanoyl + CMP  (cytosol)

98. Glycerol-3-Phosphate: Acyl-Coa Acyltransferase (16:0) (rxn10202_c), EC 2.3.1.15
   H+ + Glycerol-3-phosphate + Palmitoyl-CoA <=> CoA + 1-hexadecanoyl-sn-glycerol 3-phosphate  (cytosol)

99. Phospholipase A2 (phosphatidate, n-C18:0) (periplasm) (rxn09149_c), EC 3.1.1.4
   H2O + 1,2-dioctadecanoyl-sn-glycerol 3-phosphate <=> 2 H+ + ocdca + 1-octadecanoyl-sn-glycerol 3-phosphate  (cytosol)

100. B-Ketoacyl Synthetase (Palmitate, N-C16:0) (rxn05291_c)
   14 NADPH + Acetyl-CoA + 20 H+ + 7 Malonyl-CoA => 6 H2O + 14 NADP + 8 CoA + 7 CO2 + Palmitate  (cytosol)

101. biotin carboxylase (rxn34708_c), EC 6.3.4.14
   ATP + H2CO3 + Holo-[carboxylase] <=> ADP + Phosphate + H+ + Carboxybiotin-carboxyl-carrier protein  (cytosol)
   Genes: bcoa:BF29_712

102. cardiolipin hydrolase (periplasm, n-C18:0) (rxn08224_c)
   cardiolipin tetraoctadecanoyl + H2O <=> 1,2-dioctadecanoyl-sn-glycerol 3-phosphate + Phosphatidylglycerol dioctadecanoyl  (cytosol)

103. cardiolipin synthase (periplasmic, n-C18:0) (rxn08231_c)
   2 Phosphatidylglycerol dioctadecanoyl <=> Glycerol + cardiolipin tetraoctadecanoyl  (cytosol)